Transport, extracellular in Lactobacillus fermentum ATCC 14931
Subsystem of AGORA 1.03 Lactobacillus fermentum ATCC 14931, a genome-scale metabolic model of Lactobacillus fermentum ATCC 14931. It holds 115 reactions and 68 genes.

1. 1,3-propanediol transporter via diffusion
   Propane-1,3-diol [extracellular space] <=> Propane-1,3-diol [cytosol]

2. 4-aminobenzoic acid transport via proton symport
   4-Aminobenzoate [extracellular space] + H+ [extracellular space] => 4-Aminobenzoate [cytosol] + H+ [cytosol]

3. 4-Hydroxybenzoate transport via proton symport
   4-hydroxybenzoate [extracellular space] + H+ [extracellular space] <=> 4-hydroxybenzoate [cytosol] + H+ [cytosol]

4. Acetaldehyde Reversible Transport
   acetaldehyde [extracellular space] <=> acetaldehyde [cytosol]

5. Acetate Reversible Transport via Proton Symport
   acetate [extracellular space] + H+ [extracellular space] <=> acetate [cytosol] + H+ [cytosol]

6. Adenosylcobalamin transport via ABC system
   Adenosylcobalamin [extracellular space] + ATP [cytosol] + H2O [cytosol] => Adenosylcobalamin [cytosol] + ADP [cytosol] + H+ [cytosol] + phosphate [cytosol]
   Genes: 525325.3.peg.1266

7. alpha-ketoglutarate/malate transporter
   2-Oxoglutarate [cytosol] + (S)-malate(2-) [extracellular space] <=> 2-Oxoglutarate [extracellular space] + (S)-malate(2-) [cytosol]

8. L arginine transport in via proton symport
   L-argininium(1+) [extracellular space] + H+ [extracellular space] => L-argininium(1+) [cytosol] + H+ [cytosol]

9. Y+Lat2 Utilized Transport
   L-argininium(1+) [extracellular space] + Ornithine [cytosol] <=> L-argininium(1+) [cytosol] + Ornithine [extracellular space]
   Genes: 525325.3.peg.1080 or 525325.3.peg.1178 or 525325.3.peg.1711

10. arsenobetaine transport in via ABC system
   Arsenobetaine [extracellular space] + ATP [cytosol] + H2O [cytosol] => ADP [cytosol] + Arsenobetaine [cytosol] + H+ [cytosol] + phosphate [cytosol]
   Genes: 525325.3.peg.1051

11. arsenite transport via diffusion
   arsenite [extracellular space] <=> arsenite [cytosol]
   Genes: 525325.3.peg.974

12. Arsenate transport via permease
   arsenate [extracellular space] <=> arsenate [cytosol]
   Genes: 525325.3.peg.974

13. Biotin transport via ABC system
   ATP [cytosol] + Biotin [extracellular space] + H2O [cytosol] => ADP [cytosol] + Biotin [cytosol] + H+ [cytosol] + phosphate [cytosol]
   Genes: 525325.3.peg.772

14. calcium transport via ABC system, EC 3.6.3, 3.6.3.8
   ATP [cytosol] + calcium(2+) [extracellular space] + H2O [cytosol] => ADP [cytosol] + calcium(2+) [cytosol] + H+ [cytosol] + phosphate [cytosol]

15. Cob(1)alamin transport via ABC system, EC 3.6.3.33
   ATP [cytosol] + Cob(I)alamin [extracellular space] + H2O [cytosol] => ADP [cytosol] + Cob(I)alamin [cytosol] + H+ [cytosol] + phosphate [cytosol]
   Genes: 525325.3.peg.1266

16. Cob(II)alamin transport via ABC system
   ATP [cytosol] + Cob(II)alamin [extracellular space] + H2O [cytosol] => ADP [cytosol] + Cob(II)alamin [cytosol] + H+ [cytosol] + phosphate [cytosol]
   Genes: 525325.3.peg.1266

17. cadmium transport out via ABC system, EC 3.6.3.3, 3.6.3.46
   ATP [cytosol] + Cadmium [cytosol] + H2O [cytosol] => ADP [cytosol] + Cadmium [extracellular space] + H+ [cytosol] + phosphate [cytosol]
   Genes: (525325.3.peg.217 and 525325.3.peg.218) or 525325.3.peg.630

18. cadmium transport out via antiport, reversible
   Cadmium [cytosol] + H+ [extracellular space] + potassium [extracellular space] <=> Cadmium [extracellular space] + H+ [cytosol] + potassium [cytosol]
   Genes: 525325.3.peg.84

19. potassium transport via uniport reversible (facilitated diffusion)
   potassium [extracellular space] <=> potassium [cytosol]
   Genes: 525325.3.peg.952

20. potassium proton antiporter irreversible
   H+ [extracellular space] + potassium [cytosol] => H+ [cytosol] + potassium [extracellular space]
   Genes: 525325.3.peg.1145 and 525325.3.peg.1146

21. Zinc transport out via antiport
   H+ [extracellular space] + potassium [extracellular space] + Zinc [cytosol] <=> H+ [cytosol] + potassium [cytosol] + Zinc [extracellular space]
   Genes: 525325.3.peg.84

22. zinc transport via ABC system, EC 3.6.3.5
   ATP [cytosol] + H2O [cytosol] + Zinc [extracellular space] => ADP [cytosol] + H+ [cytosol] + phosphate [cytosol] + Zinc [cytosol]
   Genes: 525325.3.peg.1522 and 525325.3.peg.1523 and 525325.3.peg.1524

23. CO2 Transporter via Diffusion
   CO2 [extracellular space] <=> CO2 [cytosol]

24. cobalt transport in/out via permease (no H+)
   Co2+ [cytosol] <=> Co2+ [extracellular space]
   Genes: 525325.3.peg.227

25. Crotono-betaine ABC transport
   ATP [cytosol] + crotonobetaine [extracellular space] + H2O [cytosol] => ADP [cytosol] + crotonobetaine [cytosol] + H+ [cytosol] + phosphate [cytosol]
   Genes: 525325.3.peg.1051

26. L-cysteine reversible transport via proton symport
   L-cysteine [extracellular space] + H+ [extracellular space] <=> L-cysteine [cytosol] + H+ [cytosol]

27. diacetyl transport out via proton antiport
   Diacetyl [cytosol] + H+ [extracellular space] => Diacetyl [extracellular space] + H+ [cytosol]

28. D-Alanine Transport via Proton Symport
   D-alanine [extracellular space] + H+ [extracellular space] <=> D-alanine [cytosol] + H+ [cytosol]
   Genes: 525325.3.peg.1333 or 525325.3.peg.1333 or 525325.3.peg.726 or 525325.3.peg.726

29. Fatty acid (dodecanoate) transport via facilitated irreversible diffusion
   laurate [extracellular space] <=> laurate [cytosol]

30. Dextrin uptake via ABC transporter
   ATP [cytosol] + Dextrin [extracellular space] + H2O [cytosol] => ADP [cytosol] + Dextrin [cytosol] + H+ [cytosol] + phosphate [cytosol]

31. Dephospho-CoA transporter, irreversible
   Dephospho-CoA [extracellular space] + 2 H+ [extracellular space] => Dephospho-CoA [cytosol] + 2 H+ [cytosol]

32. Deoxyribose transport via ABC system
   ATP [cytosol] + 2-deoxy-D-ribose [extracellular space] + H2O [cytosol] => ADP [cytosol] + 2-deoxy-D-ribose [cytosol] + H+ [cytosol] + phosphate [cytosol]
   Genes: 525325.3.peg.183

33. d_Serine transport via proton symport
   H+ [extracellular space] + D-serine [extracellular space] <=> H+ [cytosol] + D-serine [cytosol]
   Genes: 525325.3.peg.1333 or 525325.3.peg.726

34. D-Lactate Transport via Proton Symport
   H+ [extracellular space] + (R)-lactate [extracellular space] <=> H+ [cytosol] + (R)-lactate [cytosol]

35. Ethanol Reversible Transport
   ethanol [extracellular space] <=> ethanol [cytosol]

36. iron (II) transport via ABC system
   ATP [cytosol] + Fe2+ [extracellular space] + H2O [cytosol] => ADP [cytosol] + Fe2+ [cytosol] + H+ [cytosol] + phosphate [cytosol]
   Genes: 525325.3.peg.1252

37. iron (III) transport via ABC system, EC 3.6.3.30
   ATP [cytosol] + Fe3+ [extracellular space] + H2O [cytosol] => ADP [cytosol] + Fe3+ [cytosol] + H+ [cytosol] + phosphate [cytosol]

38. Folate secretion
   Folate [cytosol] => Folate [extracellular space]

39. formate transport via diffusion
   Formate [extracellular space] <=> Formate [cytosol]

40. D-galactose transport via ABC system, EC 3.6.3.17
   ATP [cytosol] + D-Galactose [extracellular space] + H2O [cytosol] => ADP [cytosol] + D-Galactose [cytosol] + H+ [cytosol] + phosphate [cytosol]

41. D-Galactose Transport via Proton Symport
   D-Galactose [extracellular space] + 2 H+ [extracellular space] <=> D-Galactose [cytosol] + 2 H+ [cytosol]
   Genes: 525325.3.peg.184

42. gbbtn[c] ABC transport
   ATP [cytosol] + gamma-butyrobetaine [extracellular space] + H2O [cytosol] => ADP [cytosol] + gamma-butyrobetaine [cytosol] + H+ [cytosol] + phosphate [cytosol]
   Genes: 525325.3.peg.1051

43. D-gluconate transport via proton symport, reversible
   D-gluconate [extracellular space] + H+ [extracellular space] <=> D-gluconate [cytosol] + H+ [cytosol]
   Genes: 525325.3.peg.1302

44. D-glucose transport via ABC system, EC 3.6.3.17
   ATP [cytosol] + D-glucose [extracellular space] + H2O [cytosol] => ADP [cytosol] + D-glucose [cytosol] + H+ [cytosol] + phosphate [cytosol]

45. D-glucose transport in via proton symport
   D-glucose [extracellular space] + H+ [extracellular space] => D-glucose [cytosol] + H+ [cytosol]
   Genes: 525325.3.peg.184

46. L-glutamine transport via ABC system, EC 3.6.3.21
   ATP [cytosol] + L-glutamine [extracellular space] + H2O [cytosol] => ADP [cytosol] + L-glutamine [cytosol] + H+ [cytosol] + phosphate [cytosol]
   Genes: 525325.3.peg.725

47. L-glutamate transport via proton symport, reversible
   L-glutamate(1-) [extracellular space] + H+ [extracellular space] <=> L-glutamate(1-) [cytosol] + H+ [cytosol]
   Genes: 525325.3.peg.4

48. Glycine betaine transport via ABC system
   ATP [cytosol] + glycine betaine [extracellular space] + H2O [cytosol] => ADP [cytosol] + glycine betaine [cytosol] + H+ [cytosol] + phosphate [cytosol]
   Genes: 525325.3.peg.1050 and 525325.3.peg.1051

49. glycerol-3-phosphate transport in via proton symport
   Glycerol 3-phosphate [extracellular space] + H+ [extracellular space] <=> Glycerol 3-phosphate [cytosol] + H+ [cytosol]
   Genes: 525325.3.peg.198

50. Glycerol Transport via Channel
   Glycerol [cytosol] <=> Glycerol [extracellular space]
   Genes: 525325.3.peg.192

51. Glycine Reversible Transport via Proton Symport
   Glycine [extracellular space] + H+ [extracellular space] <=> Glycine [cytosol] + H+ [cytosol]
   Genes: 525325.3.peg.1333 or 525325.3.peg.726

52. H2O Transport via Diffusion
   H2O [extracellular space] <=> H2O [cytosol]

53. h2s transport (diffusion)
   Hydrogen sulfide [extracellular space] <=> Hydrogen sulfide [cytosol]

54. hydrogen transport
   Hydrogen [cytosol] <=> Hydrogen [extracellular space]

55. Fatty Acid Transport via Diffusion
   Hexadecanoate (n-C16:0) [extracellular space] <=> Hexadecanoate (n-C16:0) [cytosol]

56. Mercury (Hg+2) ABC transporter
   ATP [cytosol] + H2O [cytosol] + Hg2+ [cytosol] => ADP [cytosol] + H+ [cytosol] + Hg2+ [extracellular space] + phosphate [cytosol]
   Genes: (525325.3.peg.217 and 525325.3.peg.218) or 525325.3.peg.630

57. Hypoxanthine Transport
   Hypoxanthine [extracellular space] <=> Hypoxanthine [cytosol]
   Genes: 525325.3.peg.585

58. L-isoleucine reversible transport via proton symport
   H+ [extracellular space] + L-isoleucine [extracellular space] <=> H+ [cytosol] + L-isoleucine [cytosol]
   Genes: 525325.3.peg.1687 or 525325.3.peg.713

59. Indole-3-acetate transport in via proton symport reversible
   H+ [extracellular space] + indole-3-acetate [extracellular space] <=> H+ [cytosol] + indole-3-acetate [cytosol]

60. Indole transport via proton symport, reversible
   H+ [extracellular space] + Indole [extracellular space] <=> H+ [cytosol] + Indole [cytosol]

61. L-leucine reversible transport via proton symport
   H+ [extracellular space] + L-leucine [extracellular space] <=> H+ [cytosol] + L-leucine [cytosol]
   Genes: 525325.3.peg.1687 or 525325.3.peg.713

62. L-lysine reversible transport via proton symport
   H+ [extracellular space] + L-lysinium(1+) [extracellular space] <=> H+ [cytosol] + L-lysinium(1+) [cytosol]
   Genes: 525325.3.peg.647 or 525325.3.peg.92

63. L-Lactate Reversible Transport via Proton Symport
   H+ [extracellular space] + (S)-lactate [extracellular space] <=> H+ [cytosol] + (S)-lactate [cytosol]

64. maltose transport via ABC system, EC 3.6.3.19
   ATP [cytosol] + H2O [cytosol] + Maltose [extracellular space] => ADP [cytosol] + H+ [cytosol] + Maltose [cytosol] + phosphate [cytosol]

65. mannotriose transport via ABC transporter
   ATP [cytosol] + H2O [cytosol] + mannotriose (beta-1,4) [extracellular space] => ADP [cytosol] + H+ [cytosol] + mannotriose (beta-1,4) [cytosol] + phosphate [cytosol]

66. D-mannose transport via PEP:Pyr PTS
   D-Mannose [extracellular space] + Phosphoenolpyruvate [cytosol] => D-Mannose 6-phosphate [cytosol] + pyruvate [cytosol]
   Genes: (525325.3.peg.1632 and 525325.3.peg.1633 and 525325.3.peg.185 and 525325.3.peg.846 and 525325.3.peg.847 and 525325.3.peg.848 and 525325.3.peg.849) or (525325.3.peg.1632 and 525325.3.peg.1633 and 525325.3.peg.846 and 525325.3.peg.847 and 525325.3.peg.848) or (525325.3.peg.1632 and 525325.3.peg.185 and 525325.3.peg.846 and 525325.3.peg.847 and 525325.3.peg.848)

67. melibiose transport via ABC system (import)
   ATP [cytosol] + H2O [cytosol] + Melibiose [extracellular space] => ADP [cytosol] + H+ [cytosol] + Melibiose [cytosol] + phosphate [cytosol]

68. D-methionine transport via ABC system
   ATP [cytosol] + H2O [cytosol] + D-Methionine [extracellular space] => ADP [cytosol] + H+ [cytosol] + D-Methionine [cytosol] + phosphate [cytosol]
   Genes: 525325.3.peg.1508 and 525325.3.peg.477 and 525325.3.peg.708 and 525325.3.peg.710

69. L-methionine S-oxide transport via ABC system
   ATP [cytosol] + H2O [cytosol] + L-Methionine Sulfoxide [extracellular space] => ADP [cytosol] + H+ [cytosol] + L-Methionine Sulfoxide [cytosol] + phosphate [cytosol]
   Genes: 525325.3.peg.1508 and 525325.3.peg.477 and 525325.3.peg.708 and 525325.3.peg.710

70. L-methionine-S-oxide reductase, reversible
   L-Methionine Sulfoxide + Reduced thioredoxin <=> H2O + L-methionine + Oxidized thioredoxin  (cytosol)
   Genes: 525325.3.peg.476 and 525325.3.peg.479

71. L-methionine R-oxide transport via ABC system
   ATP [cytosol] + H2O [cytosol] + L-methionine-R-sulfoxide [extracellular space] => ADP [cytosol] + H+ [cytosol] + L-methionine-R-sulfoxide [cytosol] + phosphate [cytosol]
   Genes: 525325.3.peg.1508 and 525325.3.peg.477 and 525325.3.peg.708 and 525325.3.peg.710

72. L-methionine transport via ABC system
   ATP [cytosol] + H2O [cytosol] + L-methionine [extracellular space] => ADP [cytosol] + H+ [cytosol] + L-methionine [cytosol] + phosphate [cytosol]
   Genes: 525325.3.peg.1508 and 525325.3.peg.477 and 525325.3.peg.708 and 525325.3.peg.710

73. manganese transport in via proton symport
   H+ [extracellular space] + Mn2+ [extracellular space] => H+ [cytosol] + Mn2+ [cytosol]
   Genes: 525325.3.peg.638

74. Transport of Thf, Extracellular
   5-Methyltetrahydrofolate [cytosol] => 5-Methyltetrahydrofolate [extracellular space]

75. Nicotinic acid transport by proton symport reversible
   H+ [cytosol] + Nicotinate [cytosol] <=> H+ [extracellular space] + Nicotinate [extracellular space]

76. Sodium Proton Antiporter (H:Na Is 1:1)
   H+ [extracellular space] + Sodium [cytosol] <=> H+ [cytosol] + Sodium [extracellular space]
   Genes: 525325.3.peg.209 or 525325.3.peg.209

77. Transport of Ammonium ion
   Ammonium [extracellular space] <=> Ammonium [cytosol]
   Genes: 525325.3.peg.236

78. nickel transport via ABC system, EC 3.6.3.24
   ATP [cytosol] + H2O [cytosol] + nickel [extracellular space] => ADP [cytosol] + H+ [cytosol] + nickel [cytosol] + phosphate [cytosol]
   Genes: 525325.3.peg.193

79. NMN permease
   NMN [extracellular space] => NMN [cytosol]
   Genes: 525325.3.peg.263

80. nitrate transport in via proton symport
   H+ [extracellular space] + Nitrate [extracellular space] => H+ [cytosol] + Nitrate [cytosol]
   Genes: 525325.3.peg.1271

81. O2 Transport (Diffusion)
   O2 [extracellular space] <=> O2 [cytosol]

82. Fatty Acid Transport via Diffusion
   octadecanoate (n-C18:0) [extracellular space] <=> octadecanoate (n-C18:0) [cytosol]

83. Lead (Pb+2) ABC transporter
   ATP [cytosol] + H2O [cytosol] + Lead [cytosol] => ADP [cytosol] + H+ [cytosol] + Lead [extracellular space] + phosphate [cytosol]
   Genes: (525325.3.peg.217 and 525325.3.peg.218) or 525325.3.peg.630

84. L-phenylalanine reversible transport via proton symport
   H+ [extracellular space] + L-phenylalanine [extracellular space] <=> H+ [cytosol] + L-phenylalanine [cytosol]

85. phosphate transport via ABC system, EC 3.6.3.27
   ATP [cytosol] + H2O [cytosol] + phosphate [extracellular space] => ADP [cytosol] + H+ [cytosol] + 2 phosphate [cytosol]
   Genes: (525325.3.peg.1157 and 525325.3.peg.1158 and 525325.3.peg.1470 and 525325.3.peg.1471 and 525325.3.peg.1472) or (525325.3.peg.1470 and 525325.3.peg.1471 and 525325.3.peg.1472 and 525325.3.peg.1473)

86. Pantothenate transport via ECF transporter
   ATP [cytosol] + H2O [cytosol] + (R)-Pantothenate [extracellular space] => ADP [cytosol] + H+ [cytosol] + phosphate [cytosol] + (R)-Pantothenate [cytosol]

87. L-proline transport via ABC system
   ATP [cytosol] + H2O [cytosol] + L-proline [extracellular space] => ADP [cytosol] + H+ [cytosol] + phosphate [cytosol] + L-proline [cytosol]
   Genes: 525325.3.peg.1050

88. Transport of Pyridoxal
   Pyridoxal [extracellular space] <=> Pyridoxal [cytosol]

89. raffinose transport via ABC system (import)
   ATP [cytosol] + H2O [cytosol] + Raffinose [extracellular space] => ADP [cytosol] + H+ [cytosol] + phosphate [cytosol] + Raffinose [cytosol]

90. riboflavin transport in via proton symport reversible
   H+ [extracellular space] + Riboflavin [extracellular space] <=> H+ [cytosol] + Riboflavin [cytosol]
   Genes: 525325.3.peg.1132

91. L-serine reversible transport via proton symport
   H+ [extracellular space] + L-serine [extracellular space] <=> H+ [cytosol] + L-serine [cytosol]
   Genes: 525325.3.peg.1333 or 525325.3.peg.726

92. sulfate transport in via proton symport
   H+ [extracellular space] + sulfate [extracellular space] <=> H+ [cytosol] + sulfate [cytosol]

93. stachyose transport via ABC system (import)
   ATP [cytosol] + H2O [cytosol] + Stachyose [extracellular space] => ADP [cytosol] + H+ [cytosol] + phosphate [cytosol] + Stachyose [cytosol]

94. succinate transport via proton symport
   H+ [extracellular space] + Succinate [extracellular space] <=> H+ [cytosol] + Succinate [cytosol]

95. sucrose transport via PEP:Pyr PTS
   Phosphoenolpyruvate [cytosol] + Sucrose [extracellular space] => pyruvate [cytosol] + Sucrose 6-phosphate [cytosol]
   Genes: (525325.3.peg.1632 and 525325.3.peg.1633 and 525325.3.peg.56) or (525325.3.peg.1632 and 525325.3.peg.185 and 525325.3.peg.56)

96. Tetrahydrofolate secretion
   5,6,7,8-Tetrahydrofolate [cytosol] => 5,6,7,8-Tetrahydrofolate [extracellular space]

97. thiamine transport via ABC system
   ATP [cytosol] + H2O [cytosol] + Thiamin [extracellular space] => ADP [cytosol] + H+ [cytosol] + phosphate [cytosol] + Thiamin [cytosol]
   Genes: 525325.3.peg.211 and 525325.3.peg.212

98. L-tryptophan reversible transport via proton symport
   H+ [extracellular space] + L-tryptophan [extracellular space] <=> H+ [cytosol] + L-tryptophan [cytosol]

99. thiosulfate transport via ABC system, EC 3.6.3.25
   ATP [cytosol] + H2O [cytosol] + thiosulfate(2-) [extracellular space] => ADP [cytosol] + H+ [cytosol] + phosphate [cytosol] + thiosulfate(2-) [cytosol]

100. Tetradecanoate (Transport)
   tetradecanoate (n-C14:0) [extracellular space] <=> tetradecanoate (n-C14:0) [cytosol]

101. L-tyrosine reversible transport via proton symport
   H+ [extracellular space] + L-tyrosine [extracellular space] <=> H+ [cytosol] + L-tyrosine [cytosol]

102. uracil transport in via proton symport
   H+ [extracellular space] + uracil [extracellular space] => H+ [cytosol] + uracil [cytosol]
   Genes: 525325.3.peg.881

103. Urea Transport via Facilitate Diffusion
   Urea [extracellular space] <=> Urea [cytosol]

104. L-valine reversible transport via proton symport
   H+ [extracellular space] + L-valine [extracellular space] <=> H+ [cytosol] + L-valine [cytosol]
   Genes: 525325.3.peg.1687 or 525325.3.peg.713

105. xanthine transport in via proton symport
   H+ [extracellular space] + Xanthine [extracellular space] <=> H+ [cytosol] + Xanthine [cytosol]
   Genes: 525325.3.peg.1323 or 525325.3.peg.226

106. Major Facilitator (Mfs) Tcdb:2.A.18.6.3
   L-glutamate(1-) [extracellular space] + Sodium [extracellular space] => L-glutamate(1-) [cytosol] + Sodium [cytosol]
   Genes: 525325.3.peg.4

107. Major Facilitator(MFS) TCDB:2.A.1.14.6
   Chloride [extracellular space] <=> Chloride [cytosol]
   Genes: 525325.3.peg.946

108. Copper transport via ABC system, EC 3.6.3.4
   ATP [cytosol] + Cu2+ [extracellular space] + H2O [cytosol] => ADP [cytosol] + Cu2+ [cytosol] + H+ [cytosol] + phosphate [cytosol]
   Genes: (525325.3.peg.217 and 525325.3.peg.218) or 525325.3.peg.630

109. Copper export via ATPase, EC 3.6.3, 3.6.3.4
   ATP [cytosol] + Cu2+ [cytosol] + H2O [cytosol] => ADP [cytosol] + Cu2+ [extracellular space] + H+ [cytosol] + phosphate [cytosol]
   Genes: (525325.3.peg.217 and 525325.3.peg.218) or 525325.3.peg.630

110. magnesium transport via ABC system, EC 3.6.3.2
   ATP [cytosol] + H2O [cytosol] + magnesium [extracellular space] => ADP [cytosol] + H+ [cytosol] + magnesium [cytosol] + phosphate [cytosol]

111. magnesium transport in/out via permease (no H+)
   magnesium [cytosol] <=> magnesium [extracellular space]
   Genes: 525325.3.peg.227

112. nitrite transport in via proton symport, reversible
   H+ [extracellular space] + Nitrite [extracellular space] <=> H+ [cytosol] + Nitrite [cytosol]
   Genes: 525325.3.peg.1271

113. nitrate transport in via nitrite antiport
   Nitrite [cytosol] + Nitrate [extracellular space] => Nitrite [extracellular space] + Nitrate [cytosol]
   Genes: HMPREF0511_1084

114. D-ribose transport out via ABC system
   ATP [cytosol] + H2O [cytosol] + D-ribose [cytosol] => ADP [cytosol] + H+ [cytosol] + phosphate [cytosol] + D-ribose [extracellular space]
   Genes: 525325.3.peg.183

115. D-ribose transport via ABC system, EC 3.6.3.17
   ATP [cytosol] + H2O [cytosol] + D-ribose [extracellular space] => ADP [cytosol] + H+ [cytosol] + phosphate [cytosol] + D-ribose [cytosol]
   Genes: 525325.3.peg.183